A KEGG organism pathway
Organism: Dechloromonas denitrificans (Prokaryotes > Bacteria > Betaproteobacteria > Dechloromonas) (part 1 of 2)
Derived from the reference map by orthology, which does not show that the pathway is active here.

## Reaction sequence 1
1. Catechol <=> 2-Hydroxymuconate semialdehyde. Catechol + Oxygen <=> 2-Hydroxymuconate semialdehyde (R00816, EC 1.13.11.2). Catalysed by catechol 2,3-dioxygenase: KI615_11370, KI615_16905, KI615_17050.
2. 2-Hydroxymuconate semialdehyde <=> 2-Hydroxymuconate. 2-Hydroxymuconate semialdehyde + NAD+ + H2O <=> 2-Hydroxymuconate + NADH + H+ (R02762, EC 1.2.1.85). Catalysed by aminomuconate-semialdehyde/2-hydroxymuconate-6-semialdehyde dehydrogenase: KI615_16895.
3. 2-Hydroxymuconate <=> gamma-Oxalocrotonate (R03966, EC 5.3.2.6). Catalysed by 4-oxalocrotonate tautomerase: KI615_11055, KI615_12810, KI615_15330, KI615_16860.
4. gamma-Oxalocrotonate <=> 2-Hydroxy-2,4-pentadienoate. gamma-Oxalocrotonate <=> 2-Hydroxy-2,4-pentadienoate + CO2 (R02602, EC 4.1.1.77). Catalysed by 2-oxo-3-hexenedioate decarboxylase: dmpH (KI615_16865).
  Alternative to steps 2-4: 2-Hydroxymuconate semialdehyde <=> 2-Hydroxy-2,4-pentadienoate. 2-Hydroxy-2,4-pentadienoate + Formate <=> 2-Hydroxymuconate semialdehyde + H2O (R02604, EC 3.7.1.9). Catalysed by 2-hydroxymuconate-semialdehyde hydrolase: KI615_16890.
5. 2-Hydroxy-2,4-pentadienoate <=> 4-Hydroxy-2-oxopentanoate. 2-Hydroxy-2,4-pentadienoate + H2O <=> 4-Hydroxy-2-oxopentanoate (R02601, EC 4.2.1.80). Catalysed by 2-oxopent-4-enoate/cis-2-oxohex-4-enoate hydratase: dmpE (KI615_16885).
6. 4-Hydroxy-2-oxopentanoate <=> Pyruvate + Acetaldehyde. Acetaldehyde + Pyruvate <=> 4-Hydroxy-2-oxopentanoate (R00750, EC 4.1.3.39). Catalysed by 4-hydroxy-2-oxovalerate/4-hydroxy-2-oxohexanoate aldolase: dmpG (KI615_16870).
7. Acetaldehyde <=> Acetyl-CoA. Acetaldehyde + CoA + NAD+ <=> Acetyl-CoA + NADH + H+ (R00228, EC 1.2.1.10). Catalysed by aldehyde dehydrogenase: KI615_03570; acetaldehyde/propanal dehydrogenase: KI615_16875.
8. New starting compound: 4-Methylcatechol <=> 2-Hydroxy-5-methyl-cis,cis-muconic semialdehyde. 4-Methylcatechol + Oxygen <=> 2-Hydroxy-5-methyl-cis,cis-muconic semialdehyde (R05295, EC 1.13.11.2). Catalysed by catechol 2,3-dioxygenase: KI615_11370, KI615_16905, KI615_17050.
9. 2-Hydroxy-5-methyl-cis,cis-muconic semialdehyde <=> 2-Hydroxy-5-methyl-cis,cis-muconate. 2-Hydroxy-5-methyl-cis,cis-muconic semialdehyde + NAD+ + H2O <=> 2-Hydroxy-5-methyl-cis,cis-muconate + NADH + H+ (R05353, EC 1.2.1.85). Catalysed by aminomuconate-semialdehyde/2-hydroxymuconate-6-semialdehyde dehydrogenase: KI615_16895.
10. 2-Hydroxy-5-methyl-cis,cis-muconate <=> 2-Oxo-5-methyl-cis-muconate (R05389, EC 5.3.2.6). Catalysed by 4-oxalocrotonate tautomerase: KI615_11055, KI615_12810, KI615_15330, KI615_16860.
11. 2-Oxo-5-methyl-cis-muconate <=> 2-Hydroxy-cis-hex-2,4-dienoate. 2-Oxo-5-methyl-cis-muconate <=> 2-Hydroxy-cis-hex-2,4-dienoate + CO2 (R05374, EC 4.1.1.77). Catalysed by 2-oxo-3-hexenedioate decarboxylase: dmpH.
  Alternative to steps 9-11: 2-Hydroxy-5-methyl-cis,cis-muconic semialdehyde <=> 2-Hydroxy-cis-hex-2,4-dienoate. 2-Hydroxy-5-methyl-cis,cis-muconic semialdehyde + H2O <=> Formate + 2-Hydroxy-cis-hex-2,4-dienoate (R05865, EC 3.7.1.9). Catalysed by 2-hydroxymuconate-semialdehyde hydrolase: KI615_16890.
12. 2-Hydroxy-cis-hex-2,4-dienoate <=> 4-Hydroxy-2-oxohexanoic acid. 2-Hydroxy-cis-hex-2,4-dienoate + H2O <=> 4-Hydroxy-2-oxohexanoic acid (R05864, EC 4.2.1.132). Catalysed by 2-oxopent-4-enoate/cis-2-oxohex-4-enoate hydratase: dmpE.
13. 4-Hydroxy-2-oxohexanoic acid <=> Pyruvate + Propanal. Propanal + Pyruvate <=> 4-Hydroxy-2-oxohexanoic acid (R05298, EC 4.1.3.43). Catalysed by 4-hydroxy-2-oxovalerate/4-hydroxy-2-oxohexanoate aldolase: dmpG.
14. Propanal <=> Propanoyl-CoA. Propanal + NAD+ + CoA <=> Propanoyl-CoA + NADH + H+ (R09097, EC 1.2.1.87). Catalysed by acetaldehyde/propanal dehydrogenase: KI615_16875.

## Reaction sequence 2
1. CO2 + D-Ribulose 1,5-bisphosphate <=> 3-Phospho-D-glycerate. D-Ribulose 1,5-bisphosphate + CO2 + H2O <=> 2 3-Phospho-D-glycerate (R00024, EC 4.1.1.39). Catalysed by ribulose-bisphosphate carboxylase large chain: KI615_19260.
2. 3-Phospho-D-glycerate <=> 3-Phospho-D-glyceroyl phosphate. ATP + 3-Phospho-D-glycerate <=> ADP + 3-Phospho-D-glyceroyl phosphate (R01512, EC 2.7.2.3). Catalysed by phosphoglycerate kinase: KI615_19180.
3. 3-Phospho-D-glyceroyl phosphate <=> D-Glyceraldehyde 3-phosphate. D-Glyceraldehyde 3-phosphate + Orthophosphate + NAD+ <=> 3-Phospho-D-glyceroyl phosphate + NADH + H+ (R01061, EC 1.2.1.12). Catalysed by glyceraldehyde 3-phosphate dehydrogenase (phosphorylating): gap (KI615_19165), gap (KI615_19210).
4. D-Glyceraldehyde 3-phosphate <=> Glycerone phosphate (R01015, EC 5.3.1.1). Catalysed by triosephosphate isomerase (TIM): tpiA (KI615_17195).
5. D-Glyceraldehyde 3-phosphate + Glycerone phosphate <=> D-Fructose 1,6-bisphosphate. D-Fructose 1,6-bisphosphate <=> Glycerone phosphate + D-Glyceraldehyde 3-phosphate (R01068, EC 4.1.2.13). Catalysed by fructose-bisphosphate aldolase, class II: fba (KI615_19190), fba (KI615_19205).
6. D-Fructose 1,6-bisphosphate <=> D-Fructose 6-phosphate. D-Fructose 1,6-bisphosphate + H2O <=> D-Fructose 6-phosphate + Orthophosphate (R00762, EC 3.1.3.11). Catalysed by fructose-1,6-bisphosphatase I / sedoheptulose-1,7-bisphosphatase: KI615_19225; fructose-1,6-bisphosphatase I: KI615_19150.
7. D-Fructose 6-phosphate + D-Glyceraldehyde 3-phosphate <=> D-Erythrose 4-phosphate + D-Xylulose 5-phosphate (R01067, EC 2.2.1.1). Catalysed by transketolase: tkt (KI615_19160), tkt (KI615_19215).
8. D-Erythrose 4-phosphate + Glycerone phosphate <=> Sedoheptulose 1,7-bisphosphate. Sedoheptulose 1,7-bisphosphate <=> Glycerone phosphate + D-Erythrose 4-phosphate (R01829, EC 4.1.2.13). Catalysed by fructose-bisphosphate aldolase, class II: fba.
9. From the product of step 7: D-Erythrose 4-phosphate + D-Fructose 6-phosphate <=> Sedoheptulose 7-phosphate + D-Glyceraldehyde 3-phosphate. Sedoheptulose 7-phosphate + D-Glyceraldehyde 3-phosphate <=> D-Erythrose 4-phosphate + D-Fructose 6-phosphate (R08575, EC 2.2.1.2). Catalysed by transaldolase: tal (KI615_08370), tal (KI615_17540).
10. From the product of step 8: Sedoheptulose 1,7-bisphosphate <=> Sedoheptulose 7-phosphate. Sedoheptulose 1,7-bisphosphate + H2O <=> Sedoheptulose 7-phosphate + Orthophosphate (R01845, EC 3.1.3.11, 3.1.3.37). Catalysed by fructose-1,6-bisphosphatase I / sedoheptulose-1,7-bisphosphatase: KI615_19225.
11. Sedoheptulose 7-phosphate + D-Glyceraldehyde 3-phosphate <=> D-Ribose 5-phosphate + D-Xylulose 5-phosphate (R01641, EC 2.2.1.1). Catalysed by transketolase: tkt.
12. D-Ribose 5-phosphate <=> D-Ribulose 5-phosphate (R01056, EC 5.3.1.6). Catalysed by ribose 5-phosphate isomerase A: rpiA (KI615_19065).
13. From the product of step 11: D-Xylulose 5-phosphate <=> D-Ribulose 5-phosphate. D-Ribulose 5-phosphate <=> D-Xylulose 5-phosphate (R01529, EC 5.1.3.1). Catalysed by ribulose-phosphate 3-epimerase: rpe (KI615_03825).
14. D-Ribulose 5-phosphate <=> D-Ribulose 1,5-bisphosphate. ATP + D-Ribulose 5-phosphate <=> ADP + D-Ribulose 1,5-bisphosphate (R01523, EC 2.7.1.19). Catalysed by phosphoribulokinase: KI615_19220.

## Reaction sequence 3
1. beta-D-Glucose 6-phosphate <=> D-Glucono-1,5-lactone 6-phosphate. beta-D-Glucose 6-phosphate + NADP+ <=> D-Glucono-1,5-lactone 6-phosphate + NADPH + H+ (R02736, EC 1.1.1.363, 1.1.1.49). Catalysed by glucose-6-phosphate 1-dehydrogenase: KI615_08340. Alternatively: beta-D-Glucose 6-phosphate + NAD+ <=> D-Glucono-1,5-lactone 6-phosphate + NADH + H+ (R10907, EC 1.1.1.363). Catalysed by glucose-6-phosphate 1-dehydrogenase: KI615_08340.
2. D-Glucono-1,5-lactone 6-phosphate <=> 6-Phospho-D-gluconate. D-Glucono-1,5-lactone 6-phosphate + H2O <=> 6-Phospho-D-gluconate (R02035, EC 3.1.1.31). Catalysed by 6-phosphogluconolactonase: pgl (KI615_08335).
3. 6-Phospho-D-gluconate <=> D-Ribulose 5-phosphate. 6-Phospho-D-gluconate + NADP+ <=> D-Ribulose 5-phosphate + CO2 + NADPH + H+ (R01528, EC 1.1.1.44). Catalysed by 6-phosphogluconate dehydrogenase: gnd (KI615_08345). Alternatively: 6-Phospho-D-gluconate + NAD+ <=> D-Ribulose 5-phosphate + CO2 + NADH + H+ (R10221, EC 1.1.1.343). Catalysed by 6-phosphogluconate dehydrogenase: gnd.
4. D-Ribulose 5-phosphate <=> D-Xylulose 5-phosphate. Reaction R01529 (rpe), as in step 13 of reaction sequence 2.
5. From the product of step 3: D-Ribulose 5-phosphate <=> D-Ribose 5-phosphate. Reaction R01056 (rpiA), as in step 12 of reaction sequence 2.
6. D-Ribose 5-phosphate + D-Xylulose 5-phosphate <=> Sedoheptulose 7-phosphate + D-Glyceraldehyde 3-phosphate. Reaction R01641 (tkt), as in step 11 of reaction sequence 2.
7. Sedoheptulose 7-phosphate + D-Glyceraldehyde 3-phosphate <=> D-Erythrose 4-phosphate + D-Fructose 6-phosphate. Reaction R08575 (tal), as in step 9 of reaction sequence 2.
8. D-Erythrose 4-phosphate + D-Xylulose 5-phosphate <=> D-Fructose 6-phosphate + D-Glyceraldehyde 3-phosphate. Reaction R01067 (tkt), as in step 7 of reaction sequence 2.
9. D-Fructose 6-phosphate <=> alpha-D-Glucose 6-phosphate. alpha-D-Glucose 6-phosphate <=> D-Fructose 6-phosphate (R13199, EC 5.3.1.9). Catalysed by glucose-6-phosphate isomerase: pgi (KI615_18280).
10. alpha-D-Glucose 6-phosphate <=> beta-D-Glucose 6-phosphate (R02739, EC 5.1.3.15, 5.3.1.9). Catalysed by glucose-6-phosphate 1-epimerase: KI615_08935; glucose-6-phosphate isomerase: pgi.

## Reaction sequence 4
1. Benzoate <=> (1R,6S)-1,6-Dihydroxycyclohexa-2,4-diene-1-carboxylate. Benzoate + NADH + H+ + Oxygen <=> (1R,6S)-1,6-Dihydroxycyclohexa-2,4-diene-1-carboxylate + NAD+ (R05621, EC 1.14.12.10). Catalysed by benzoate/toluate 1,2-dioxygenase subunit alpha: benA (KI615_11375); benzoate/toluate 1,2-dioxygenase subunit beta: benB (KI615_11380); benzoate/toluate 1,2-dioxygenase reductase component: KI615_11385.
2. (1R,6S)-1,6-Dihydroxycyclohexa-2,4-diene-1-carboxylate <=> Catechol. (1R,6S)-1,6-Dihydroxycyclohexa-2,4-diene-1-carboxylate + NAD+ <=> Catechol + NADH + CO2 + H+ (R00813, EC 1.3.1.25). Catalysed by dihydroxycyclohexadiene carboxylate dehydrogenase: KI615_11390.
3. New starting compound: Toluate <=> cis-1,2-Dihydroxy-4-methylcyclohexa-3,5-diene-1-carboxylate. Toluate + Oxygen + NADH + H+ <=> cis-1,2-Dihydroxy-4-methylcyclohexa-3,5-diene-1-carboxylate + NAD+ (R05290, EC 1.14.12.-). Catalysed by benzoate/toluate 1,2-dioxygenase subunit alpha: benA; benzoate/toluate 1,2-dioxygenase subunit beta: benB; benzoate/toluate 1,2-dioxygenase reductase component: KI615_11385.
4. cis-1,2-Dihydroxy-4-methylcyclohexa-3,5-diene-1-carboxylate <=> 4-Methylcatechol. cis-1,2-Dihydroxy-4-methylcyclohexa-3,5-diene-1-carboxylate + NAD+ <=> 4-Methylcatechol + CO2 + NADH + H+ (R05292, EC 1.3.1.67). Catalysed by dihydroxycyclohexadiene carboxylate dehydrogenase: KI615_11390.
5. New starting compound: o-Toluate <=> 1,2-Dihydroxy-6-methylcyclohexa-3,5-dienecarboxylate. o-Toluate + Oxygen + NADH + H+ <=> 1,2-Dihydroxy-6-methylcyclohexa-3,5-dienecarboxylate + NAD+ (R05428, EC 1.14.12.-). Catalysed by benzoate/toluate 1,2-dioxygenase subunit alpha: benA; benzoate/toluate 1,2-dioxygenase subunit beta: benB; benzoate/toluate 1,2-dioxygenase reductase component: KI615_11385.
6. 1,2-Dihydroxy-6-methylcyclohexa-3,5-dienecarboxylate <=> 2,3-Dihydroxytoluene. 1,2-Dihydroxy-6-methylcyclohexa-3,5-dienecarboxylate + NAD+ <=> 2,3-Dihydroxytoluene + NADH + CO2 + H+ (R05314, EC 1.3.1.68). Catalysed by dihydroxycyclohexadiene carboxylate dehydrogenase: KI615_11390.
7. New starting compound: m-Methylbenzoate <=> 1,6-Dihydroxy-5-methylcyclohexa-2,4-dienecarboxylate. m-Methylbenzoate + NADH + Oxygen + H+ <=> 1,6-Dihydroxy-5-methylcyclohexa-2,4-dienecarboxylate + NAD+ (R05665, EC 1.14.12.-). Catalysed by benzoate/toluate 1,2-dioxygenase subunit alpha: benA; benzoate/toluate 1,2-dioxygenase subunit beta: benB; benzoate/toluate 1,2-dioxygenase reductase component: KI615_11385.
8. 1,6-Dihydroxy-5-methylcyclohexa-2,4-dienecarboxylate <=> 2,3-Dihydroxytoluene. 1,6-Dihydroxy-5-methylcyclohexa-2,4-dienecarboxylate + NAD+ <=> 2,3-Dihydroxytoluene + CO2 + NADH + H+ (R05309, EC 1.3.1.-). Catalysed by dihydroxycyclohexadiene carboxylate dehydrogenase: KI615_11390.

## Reaction sequence 5
1. Nitrate <=> Nitrite. Nitrite + Acceptor + H2O <=> Nitrate + Reduced acceptor (R00798, EC 1.7.99.-). Catalysed by assimilatory nitrate reductase catalytic subunit: KI615_17855; nitrate reductase (cytochrome): napA (KI615_03670); nitrate reductase (cytochrome), electron transfer subunit: KI615_03675.
  Alternative to step 1: Nitrate => Nitrite. 2 Ferrocytochrome + Nitrate <=> 2 Ferricytochrome + Nitrite + H2O (R03071, EC 1.9.6.1). Catalysed by nitrate reductase (cytochrome): napA.
2. Nitrite <=> Nitric oxide. Nitric oxide + H2O + Ferricytochrome c <=> Nitrite + Ferrocytochrome c + H+ (R00783, EC 1.7.2.1). Catalysed by nitrite reductase (NO-forming) / hydroxylamine reductase: KI615_06390, KI615_16325. Alternatively: Nitric oxide + H2O + Oxidized azurin <=> Nitrite + Reduced azurin + H+ (R00785, EC 1.7.2.1). Catalysed by nitrite reductase (NO-forming) / hydroxylamine reductase: KI615_06390, KI615_16325.
3. Nitric oxide <=> Nitrous oxide. 2 Nitric oxide + 2 Ferrocytochrome c + 2 H+ <=> Nitrous oxide + 2 Ferricytochrome c + H2O (R00294, EC 1.7.2.5). Catalysed by nitric oxide reductase subunit C: KI615_06605; nitric oxide reductase subunit B: KI615_06600.
4. Nitrous oxide <=> Nitrogen. Nitrogen + 2 Ferricytochrome c + H2O <=> Nitrous oxide + 2 Ferrocytochrome c + 2 H+ (R02804, EC 1.7.2.4). Catalysed by nitrous-oxide reductase: nosZ (KI615_09455), nosZ (KI615_09475).

## Reaction sequence 6
1. Nitrate <=> Nitrite. Reaction R00798 (KI615_17855, napA, KI615_03675), as in step 1 of reaction sequence 5.
2. Nitrite <=> Ammonia. Ammonia + 3 NAD+ + 2 H2O <=> Nitrite + 3 NADH + 3 H+ (R00787, EC 1.7.1.4). Catalysed by nitrite reductase [NAD(P)H] small subunit: nirD (KI615_17840); nitrite reductase [NAD(P)H] large subunit: nirB (KI615_17845). Alternatively: Ammonia + 3 NADP+ + 2 H2O <=> Nitrite + 3 NADPH + 3 H+ (R00789, EC 1.7.1.4). Catalysed by nitrite reductase [NAD(P)H] small subunit: nirD; nitrite reductase [NAD(P)H] large subunit: nirB.

## Reaction sequence 7
1. Benzene <=> Phenol. Benzene + Oxygen + NADH + H+ <=> Phenol + NAD+ + H2O (R10042, EC 1.14.13.244). Catalysed by phenol/toluene 2-monooxygenase (NADH) P3/A3: KI615_16930; phenol/toluene 2-monooxygenase (NADH) P1/A1: KI615_16940; phenol/toluene 2-monooxygenase (NADH) P2/A2: KI615_16935; phenol/toluene 2-monooxygenase (NADH) P4/A4: KI615_16925; phenol/toluene 2-monooxygenase (NADH) P5/A5: KI615_16920; phenol/toluene 2-monooxygenase (NADH) P0/A0: KI615_16945.
2. Phenol <=> Catechol. Phenol + Oxygen + NADH + H+ <=> Catechol + NAD+ + H2O (R10043, EC 1.14.13.244). Catalysed by phenol/toluene 2-monooxygenase (NADH) P3/A3: KI615_16930; phenol/toluene 2-monooxygenase (NADH) P1/A1: KI615_16940; phenol/toluene 2-monooxygenase (NADH) P2/A2: KI615_16935; phenol/toluene 2-monooxygenase (NADH) P4/A4: KI615_16925; phenol/toluene 2-monooxygenase (NADH) P5/A5: KI615_16920; phenol/toluene 2-monooxygenase (NADH) P0/A0: KI615_16945.

## Reaction sequence 8
1. Acetyl-CoA <=> Acetyl phosphate. Acetyl-CoA + Orthophosphate <=> CoA + Acetyl phosphate (R00230, EC 2.3.1.8). Catalysed by phosphate acetyltransferase: KI615_02165, KI615_16495.
2. Acetyl phosphate <=> Acetate. ATP + Acetate <=> ADP + Acetyl phosphate (R00315, EC 2.7.2.1). Catalysed by acetate kinase: KI615_02170, KI615_13840, KI615_16500.

## Reaction sequence 9
1. Phosphoenolpyruvate + CO2 <=> Oxaloacetate. Orthophosphate + Oxaloacetate <=> H2O + Phosphoenolpyruvate + CO2 (R00345, EC 4.1.1.31). Catalysed by phosphoenolpyruvate carboxylase: ppc (KI615_14370).
2. Oxaloacetate <=> (S)-Malate. (S)-Malate + NAD+ <=> Oxaloacetate + NADH + H+ (R00342, EC 1.1.1.37). Catalysed by malate dehydrogenase: KI615_06960.

## Reaction sequence 10 (genes listed for only part of it)
1. Acetyl-CoA <=> Pyruvate. 2 Reduced ferredoxin + Acetyl-CoA + CO2 + 2 H+ <=> 2 Oxidized ferredoxin + Pyruvate + CoA (R01196, EC 1.2.7.1). Catalysed by pyruvate-ferredoxin/flavodoxin oxidoreductase: nifJ (KI615_07110). Alternatively: Pyruvate + CoA + Oxidized flavodoxin <=> Acetyl-CoA + CO2 + Reduced flavodoxin (R10866, EC 1.2.8.1). Catalysed by pyruvate-ferredoxin/flavodoxin oxidoreductase: nifJ.
2. Pyruvate <=> Phosphoenolpyruvate. ATP + Pyruvate + H2O <=> AMP + Phosphoenolpyruvate + Orthophosphate (R00199, EC 2.7.9.2). Catalysed by pyruvate, water dikinase: ppsA (KI615_14335).
3. Phosphoenolpyruvate <=> Oxaloacetate. Reaction R00345 (ppc), as in step 1 of reaction sequence 9.
4. Oxaloacetate <=> (S)-Malate. Reaction R00342 (KI615_06960), as in step 2 of reaction sequence 9.
5. (S)-Malate <=> Fumarate. (S)-Malate <=> Fumarate + H2O (R01082, EC 4.2.1.2). Catalysed by fumarate hydratase, class I: KI615_09675; fumarate hydratase, class II: fumC (KI615_13910).
6. Fumarate <=> Succinate. Quinone + Succinate <=> Hydroquinone + Fumarate (R02164, EC 1.3.5.1). Catalysed by succinate dehydrogenase flavoprotein subunit: sdhA (KI615_06980); succinate dehydrogenase iron-sulfur subunit: KI615_06985; succinate dehydrogenase cytochrome b subunit: sdhC (KI615_06970); succinate dehydrogenase membrane anchor subunit: sdhD (KI615_06975); succinate dehydrogenase subunit C: KI615_13180.
7. Succinate <=> Succinyl-CoA. ATP + Succinate + CoA <=> ADP + Orthophosphate + Succinyl-CoA (R00405, EC 6.2.1.5). Catalysed by succinyl-CoA synthetase alpha subunit: sucD (KI615_04580); succinyl-CoA synthetase beta subunit: sucC (KI615_04575).
8. Succinyl-CoA <=> 2-Oxoglutarate. Reaction R01197. No gene is listed for this step.
9. 2-Oxoglutarate <=> Isocitrate. Isocitrate + NADP+ <=> 2-Oxoglutarate + CO2 + NADPH + H+ (R00267, EC 1.1.1.42). Catalysed by isocitrate dehydrogenase: icd (KI615_15860), KI615_18890.
10. Isocitrate <=> cis-Aconitate. Isocitrate <=> cis-Aconitate + H2O (R01900, EC 4.2.1.3). Catalysed by aconitate hydratase 2 / 2-methylisocitrate dehydratase: acnB (KI615_13665).
11. cis-Aconitate <=> Citrate. Citrate <=> cis-Aconitate + H2O (R01325, EC 4.2.1.3). Catalysed by aconitate hydratase 2 / 2-methylisocitrate dehydratase: acnB.
12. Citrate <=> (3S)-Citryl-CoA. Reaction R01322. No gene is listed for this step.
13. (3S)-Citryl-CoA <=> Oxaloacetate + Acetyl-CoA. Reaction R00354. No gene is listed for this step.

## Reaction sequence 11 (genes listed for only part of it)
1. Phenylacetic acid <=> Phenylacetyl-CoA. ATP + Phenylacetic acid + CoA <=> AMP + Diphosphate + Phenylacetyl-CoA (R02539, EC 6.2.1.30). Catalysed by phenylacetate-CoA ligase: paaF (KI615_00870), paaF (KI615_04565), KI615_10785, KI615_10920.
2. Phenylacetyl-CoA <=> 2-(1,2-Epoxy-1,2-dihydrophenyl)acetyl-CoA. Phenylacetyl-CoA + Oxygen + NADPH + H+ <=> 2-(1,2-Epoxy-1,2-dihydrophenyl)acetyl-CoA + H2O + NADP+ (R09838, EC 1.14.13.149). Catalysed by ring-1,2-phenylacetyl-CoA epoxidase subunit PaaA: paaA (KI615_00855); ring-1,2-phenylacetyl-CoA epoxidase subunit PaaB: paaB (KI615_00850); ring-1,2-phenylacetyl-CoA epoxidase subunit PaaC: paaC (KI615_00845); ring-1,2-phenylacetyl-CoA epoxidase subunit PaaD: paaJ (KI615_00840); ring-1,2-phenylacetyl-CoA epoxidase subunit PaaE: KI615_00835.
3. 2-(1,2-Epoxy-1,2-dihydrophenyl)acetyl-CoA <=> 2-Oxepin-2(3H)-ylideneacetyl-CoA (R09837, EC 5.3.3.18). Catalysed by 2-(1,2-epoxy-1,2-dihydrophenyl)acetyl-CoA isomerase: paaG (KI615_00885), KI615_13865.
4. 2-Oxepin-2(3H)-ylideneacetyl-CoA <=> 3-Oxo-5,6-dehydrosuberyl-CoA semialdehyde. Reaction R09836. No gene is listed for this step.
5. 3-Oxo-5,6-dehydrosuberyl-CoA semialdehyde <=> 3-Oxo-5,6-dehydrosuberyl-CoA. Reaction R09820. No gene is listed for this step.
6. 3-Oxo-5,6-dehydrosuberyl-CoA <=> 5-Carboxy-2-pentenoyl-CoA. 3-Oxo-5,6-dehydrosuberyl-CoA + CoA <=> 5-Carboxy-2-pentenoyl-CoA + Acetyl-CoA (R09839, EC 2.3.1.223). Catalysed by 2-(1,2-epoxy-1,2-dihydrophenyl)acetyl-CoA isomerase: paaG, KI615_13865.
7. 5-Carboxy-2-pentenoyl-CoA <=> (3S)-3-Hydroxyadipyl-CoA. 5-Carboxy-2-pentenoyl-CoA + H2O <=> (3S)-3-Hydroxyadipyl-CoA (R06942, EC 4.2.1.17). Catalysed by enoyl-CoA hydratase: KI615_00830; 3-hydroxyacyl-CoA dehydrogenase / enoyl-CoA hydratase / 3-hydroxybutyryl-CoA epimerase: KI615_09270; 3-hydroxyacyl-CoA dehydrogenase / enoyl-CoA hydratase / 3-hydroxybutyryl-CoA epimerase / enoyl-CoA isomerase: fadB (KI615_13845).
8. (3S)-3-Hydroxyadipyl-CoA <=> 3-Oxoadipyl-CoA. (3S)-3-Hydroxyadipyl-CoA + NAD+ <=> 3-Oxoadipyl-CoA + NADH + H+ (R06941, EC 1.1.1.157, 1.1.1.35). Catalysed by 3-hydroxybutyryl-CoA dehydrogenase: paaC (KI615_00880), KI615_08085; 3-hydroxyacyl-CoA dehydrogenase / enoyl-CoA hydratase / 3-hydroxybutyryl-CoA epimerase: KI615_09270; 3-hydroxyacyl-CoA dehydrogenase / enoyl-CoA hydratase / 3-hydroxybutyryl-CoA epimerase / enoyl-CoA isomerase: fadB.
9. 3-Oxoadipyl-CoA <=> Succinyl-CoA. Succinyl-CoA + Acetyl-CoA <=> CoA + 3-Oxoadipyl-CoA (R00829, EC 2.3.1.16, 2.3.1.174). Catalysed by acetyl-CoA acyltransferase: KI615_09285, KI615_13855; 3-oxoadipyl-CoA thiolase: pcaF (KI615_00865).

## Reaction sequence 12 (genes listed for only part of it)
1. Glycine <=> L-Serine. 5,10-Methylenetetrahydrofolate + Glycine + H2O <=> Tetrahydrofolate + L-Serine (R00945, EC 2.1.2.1). Catalysed by glycine hydroxymethyltransferase: KI615_05285, KI615_18185.
2. L-Serine <=> Hydroxypyruvate. Reaction R00588. No gene is listed for this step.
3. Hydroxypyruvate <=> D-Glycerate. D-Glycerate + NAD+ <=> Hydroxypyruvate + NADH + H+ (R01388, EC 1.1.1.29). Catalysed by glycerate dehydrogenase: KI615_05760.
4. D-Glycerate <=> 2-Phospho-D-glycerate. D-Glycerate + ATP <=> 2-Phospho-D-glycerate + ADP (R08572, EC 2.7.1.165). Catalysed by glycerate 2-kinase: KI615_06085.
5. 2-Phospho-D-glycerate <=> Phosphoenolpyruvate. 2-Phospho-D-glycerate <=> Phosphoenolpyruvate + H2O (R00658, EC 4.2.1.11). Catalysed by enolase 1/2/3: eno (KI615_12330).
6. Phosphoenolpyruvate <=> Oxaloacetate. Reaction R00345 (ppc), as in step 1 of reaction sequence 9.
7. Oxaloacetate <=> (S)-Malate. Reaction R00342 (KI615_06960), as in step 2 of reaction sequence 9.
8. (S)-Malate <=> L-Malyl-CoA. Reaction R01256. No gene is listed for this step.
9. L-Malyl-CoA <=> Glyoxylate. Reaction R00473. No gene is listed for this step.
10. Glyoxylate <=> Glycine. Reaction R00588. No gene is listed for this step.

## Reaction sequence 13 (genes listed for only part of it)
1. Sulfate <=> Adenylyl sulfate. ATP + Sulfate <=> Diphosphate + Adenylyl sulfate (R00529, EC 2.7.7.4). Catalysed by sulfate adenylyltransferase subunit 1: KI615_13925; sulfate adenylyltransferase subunit 2: cysD (KI615_13920).
2. Adenylyl sulfate <=> 3'-Phosphoadenylyl sulfate. Reaction R00509. No gene is listed for this step.
3. 3'-Phosphoadenylyl sulfate <=> Sulfite. Thioredoxin + 3'-Phosphoadenylyl sulfate <=> Thioredoxin disulfide + Sulfite + Adenosine 3',5'-bisphosphate (R02021, EC 1.8.4.8). Catalysed by phosphoadenosine phosphosulfate reductase: KI615_13815.
4. Sulfite <=> Hydrogen sulfide. Hydrogen sulfide + 3 NADP+ + 3 H2O <=> Sulfite + 3 NADPH + 3 H+ (R00858, EC 1.8.1.2). Catalysed by sulfite reductase (NADPH) flavoprotein alpha-component: KI615_16190; sulfite reductase (NADPH) hemoprotein beta-component: KI615_13805.

## Reaction sequence 14 (genes listed for only part of it)
1. S,S-Dimethyl-beta-propiothetin <=> 3-(Methylthio)propanoate. Reaction R10333. No gene is listed for this step.
2. 3-(Methylthio)propanoate <=> 3-(Methylthio)propanoyl-CoA. ATP + 3-(Methylthio)propanoate + CoA <=> AMP + Diphosphate + 3-(Methylthio)propanoyl-CoA (R10820, EC 6.2.1.44). Catalysed by 3-(methylthio)propionyl---CoA ligase: KI615_01345.
3. 3-(Methylthio)propanoyl-CoA <=> 3-(Methylthio)acryloyl-CoA. 3-(Methylthio)propanoyl-CoA + Acceptor <=> 3-(Methylthio)acryloyl-CoA + Reduced acceptor (R11130, EC 1.3.99.41). Catalysed by 3-(methylsulfanyl)propanoyl-CoA dehydrogenase: KI615_01360, KI615_09310, KI615_13245.
4. 3-(Methylthio)acryloyl-CoA <=> Methanethiol + Acetaldehyde. Reaction R10936. No gene is listed for this step.

## Further reactions
  Acetyl-CoA <=> Malonyl-CoA. ATP + Acetyl-CoA + HCO3- <=> ADP + Orthophosphate + Malonyl-CoA (R00742, EC 6.4.1.2). Catalysed by acetyl-CoA carboxylase, biotin carboxylase subunit: accC (KI615_20565); acetyl-CoA carboxylase carboxyl transferase subunit alpha: KI615_17705; acetyl-CoA carboxylase carboxyl transferase subunit beta: accD (KI615_17430); acetyl-CoA carboxylase biotin carboxyl carrier protein: KI615_20570.
  3-Hydroxypropionyl-CoA <=> Propenoyl-CoA. 3-Hydroxypropionyl-CoA <=> Propenoyl-CoA + H2O (R03045, EC 4.2.1.17). Catalysed by enoyl-CoA hydratase: KI615_00830; 3-hydroxyacyl-CoA dehydrogenase / enoyl-CoA hydratase / 3-hydroxybutyryl-CoA epimerase: KI615_09270; 3-hydroxyacyl-CoA dehydrogenase / enoyl-CoA hydratase / 3-hydroxybutyryl-CoA epimerase / enoyl-CoA isomerase: fadB.
  Propenoyl-CoA <=> Propanoyl-CoA. Propanoyl-CoA + NADP+ <=> Propenoyl-CoA + NADPH + H+ (R00919, EC 1.3.1.-). Catalysed by acrylyl-CoA reductase (NADPH): KI615_07410, KI615_13310.
  Propanoyl-CoA <=> (S)-Methylmalonyl-CoA. ATP + Propanoyl-CoA + HCO3- <=> ADP + Orthophosphate + (S)-Methylmalonyl-CoA (R01859, EC 6.4.1.3). Catalysed by propionyl-CoA carboxylase alpha subunit: accC (KI615_20840); propionyl-CoA carboxylase beta subunit: KI615_20845.
  (R)-Methylmalonyl-CoA <=> Succinyl-CoA (R00833, EC 5.4.99.2). Catalysed by methylmalonyl-CoA mutase: scpA (KI615_20855).
  Crotonoyl-CoA <=> (S)-3-Hydroxybutanoyl-CoA. (S)-3-Hydroxybutanoyl-CoA <=> Crotonoyl-CoA + H2O (R03026, EC 4.2.1.17). Catalysed by enoyl-CoA hydratase: KI615_00830; 3-hydroxyacyl-CoA dehydrogenase / enoyl-CoA hydratase / 3-hydroxybutyryl-CoA epimerase: KI615_09270; 3-hydroxyacyl-CoA dehydrogenase / enoyl-CoA hydratase / 3-hydroxybutyryl-CoA epimerase / enoyl-CoA isomerase: fadB.
  (S)-3-Hydroxybutanoyl-CoA <=> Acetoacetyl-CoA. (S)-3-Hydroxybutanoyl-CoA + NAD+ <=> Acetoacetyl-CoA + NADH + H+ (R01975, EC 1.1.1.35). Catalysed by 3-hydroxyacyl-CoA dehydrogenase / enoyl-CoA hydratase / 3-hydroxybutyryl-CoA epimerase: KI615_09270; 3-hydroxyacyl-CoA dehydrogenase / enoyl-CoA hydratase / 3-hydroxybutyryl-CoA epimerase / enoyl-CoA isomerase: fadB; 3-hydroxyacyl-CoA dehydrogenase: KI615_09280.
  Acetoacetyl-CoA <=> Acetyl-CoA. 2 Acetyl-CoA <=> CoA + Acetoacetyl-CoA (R00238, EC 2.3.1.16, 2.3.1.9). Catalysed by acetyl-CoA C-acetyltransferase: KI615_00475, KI615_09260, KI615_15365; acetyl-CoA acyltransferase: KI615_09285, KI615_13855.
  Acetoacetyl-CoA <=> (R)-3-Hydroxybutanoyl-CoA. (R)-3-Hydroxybutanoyl-CoA + NADP+ <=> Acetoacetyl-CoA + NADPH + H+ (R01977, EC 1.1.1.36). Catalysed by acetoacetyl-CoA reductase: phbB (KI615_09630), phbB (KI615_09635).
  (R)-3-Hydroxybutanoyl-CoA <=> Crotonoyl-CoA. (R)-3-Hydroxybutanoyl-CoA <=> Crotonoyl-CoA + H2O (R03027, EC 4.2.1.55). Catalysed by 3-hydroxybutyryl-CoA dehydratase: KI615_04010.
  Oxaloacetate + Acetyl-CoA <=> Citrate. Citrate + CoA <=> Acetyl-CoA + H2O + Oxaloacetate (R00351, EC 2.3.3.1). Catalysed by citrate synthase: gltA (KI615_06995).
  Isocitrate <=> Oxalosuccinate. Isocitrate + NADP+ <=> Oxalosuccinate + NADPH + H+ (R01899, EC 1.1.1.42). Catalysed by isocitrate dehydrogenase: icd, KI615_18890.
  Oxalosuccinate <=> 2-Oxoglutarate. Oxalosuccinate <=> 2-Oxoglutarate + CO2 (R00268, EC 1.1.1.42). Catalysed by isocitrate dehydrogenase: icd, KI615_18890.
  2-Oxoglutarate <=> L-Glutamate. L-Glutamate + NADP+ + H2O <=> 2-Oxoglutarate + Ammonia + NADPH + H+ (R00248, EC 1.4.1.13, 1.4.1.4). Catalysed by glutamate dehydrogenase (NADP+): gdhA (KI615_10485); glutamate synthase (NADPH) large chain: gltB (KI615_01285); glutamate synthase (NADPH) small chain: KI615_01290.
  5-Oxopentanoate <=> Glutarate. 5-Oxopentanoate + NAD+ + H2O <=> Glutarate + NADH + H+ (R02401, EC 1.2.1.20). Catalysed by succinate-semialdehyde dehydrogenase / glutarate-semialdehyde dehydrogenase: KI615_02580, KI615_10790.
  Glutaryl-CoA <=> Crotonoyl-CoA. Glutaryl-CoA + Electron-transferring flavoprotein <=> Crotonoyl-CoA + Reduced electron-transferring flavoprotein + CO2 (R02488, EC 1.3.8.6). Catalysed by glutaryl-CoA dehydrogenase: KI615_18430.
  trans-Cinnamate <=> cis-3-(3-Carboxyethenyl)-3,5-cyclohexadiene-1,2-diol. trans-Cinnamate + Oxygen + NADH + H+ <=> cis-3-(3-Carboxyethenyl)-3,5-cyclohexadiene-1,2-diol + NAD+ (R06783, EC 1.14.12.19). Catalysed by 3-phenylpropionate/trans-cinnamate dioxygenase ferredoxin component: KI615_00975, KI615_05640.
  trans-3-Hydroxycinnamate <=> trans-2,3-Dihydroxycinnamate. trans-3-Hydroxycinnamate + Oxygen + NADH + H+ <=> trans-2,3-Dihydroxycinnamate + H2O + NAD+ (R06787, EC 1.14.13.127). Catalysed by 3-(3-hydroxy-phenyl)propionate hydroxylase: KI615_01040.
  Acetate <=> Acetyl-CoA. ATP + Acetate + CoA <=> AMP + Diphosphate + Acetyl-CoA (R00235, EC 6.2.1.1). Catalysed by acetyl-CoA synthetase: acs (KI615_02105), acsA (KI615_03285), acs (KI615_09685).
  10-Formyltetrahydrofolate <=> 5,10-Methenyltetrahydrofolate. 5,10-Methenyltetrahydrofolate + H2O <=> 10-Formyltetrahydrofolate + H+ (R01655, EC 3.5.4.9). Catalysed by methylenetetrahydrofolate dehydrogenase (NADP+) / methenyltetrahydrofolate cyclohydrolase: folD (KI615_19700).
  5,10-Methenyltetrahydrofolate <=> 5,10-Methylenetetrahydrofolate. 5,10-Methylenetetrahydrofolate + NADP+ <=> 5,10-Methenyltetrahydrofolate + NADPH (R01220, EC 1.5.1.5). Catalysed by methylenetetrahydrofolate dehydrogenase (NADP+) / methenyltetrahydrofolate cyclohydrolase: folD.
  5,10-Methylenetetrahydrofolate <=> 5-Methyltetrahydrofolate. 5-Methyltetrahydrofolate + NAD+ <=> 5,10-Methylenetetrahydrofolate + NADH + H+ (R07168, EC 1.5.1.54). Catalysed by methylenetetrahydrofolate reductase (NADH): metF (KI615_01115).
  (2R)-3-Sulfolactate <=> 3-Sulfopyruvate. (2R)-3-Sulfolactate + NAD+ <=> 3-Sulfopyruvate + NADH + H+ (R07136, EC 1.1.1.37). Catalysed by malate dehydrogenase: KI615_06960.
  L-Aspartate <=> 4-Phospho-L-aspartate. ATP + L-Aspartate <=> ADP + 4-Phospho-L-aspartate (R00480, EC 2.7.2.4). Catalysed by aspartate kinase: KI615_09215.
  4-Phospho-L-aspartate <=> L-Aspartate 4-semialdehyde. L-Aspartate 4-semialdehyde + Orthophosphate + NADP+ <=> 4-Phospho-L-aspartate + NADPH + H+ (R02291, EC 1.2.1.11). Catalysed by aspartate-semialdehyde dehydrogenase: asd (KI615_17465).
  D-Fructose 6-phosphate <=> D-Fructose 1,6-bisphosphate. ATP + D-Fructose 6-phosphate <=> ADP + D-Fructose 1,6-bisphosphate (R00756, EC 2.7.1.11). Catalysed by ATP-dependent phosphofructokinase / diphosphate-dependent phosphofructokinase: KI615_06535.
  (S)-Malate <=> Pyruvate + CO2. (S)-Malate + NADP+ <=> Pyruvate + CO2 + NADPH + H+ (R00216, EC 1.1.1.40). Catalysed by malate dehydrogenase (oxaloacetate-decarboxylating)(NADP+): KI615_05730, KI615_20590.
  Toluene <=> Benzyl alcohol. Benzyl alcohol + 2 Oxidized ferredoxin + H2O <=> Toluene + Oxygen + 2 Reduced ferredoxin + 2 H+ (R02550, EC 1.14.13.-). Catalysed by toluene monooxygenase system protein A: KI615_17015; toluene monooxygenase system protein B: KI615_17010; toluene monooxygenase system ferredoxin subunit: KI615_17005; toluene monooxygenase system protein D: KI615_17000; toluene monooxygenase system protein E: KI615_16995; toluene monooxygenase electron transfer component: KI615_16990.
  Thiosulfate <=> Sulfate. Thiosulfate + 5 H2O + 8 Ferricytochrome c <=> 2 Sulfate + 8 Ferrocytochrome c + 10 H+ (R10151). Catalysed by L-cysteine S-thiosulfotransferase: soxA (KI615_12855); L-cysteine S-thiosulfotransferase: soxX (KI615_12850); S-sulfosulfanyl-L-cysteine sulfohydrolase: soxB (KI615_12845); sulfane dehydrogenase subunit SoxC: soxC (KI615_12875); sulfur-oxidizing protein SoxY: soxY (KI615_12865), soxY (KI615_15715); sulfur-oxidizing protein SoxZ: soxZ (KI615_12860), soxZ (KI615_15720); S-disulfanyl-L-cysteine oxidoreductase SoxD: KI615_12870.
  Hydrogen sulfide <=> Sulfur. Hydrogen sulfide + 2 Ferricytochrome c <=> Sulfur + 2 Ferrocytochrome c + 2 H+ (R09499, EC 1.8.2.3). Catalysed by sulfide dehydrogenase [flavocytochrome c] flavoprotein chain: KI615_11005, KI615_12890; cytochrome subunit of sulfide dehydrogenase: KI615_11010, KI615_12885.
  (Z)-But-2-ene-1,2,3-tricarboxylate <=> (2S,3R)-3-Hydroxybutane-1,2,3-tricarboxylate. (2S,3R)-3-Hydroxybutane-1,2,3-tricarboxylate <=> (Z)-But-2-ene-1,2,3-tricarboxylate + H2O (R04425, EC 4.2.1.99). Catalysed by aconitate hydratase 2 / 2-methylisocitrate dehydratase: acnB.
  Acetaldehyde <=> Acetate. Acetaldehyde + NADP+ + H2O <=> Acetate + NADPH + H+ (R00711, EC 1.2.1.-). Catalysed by aldehyde dehydrogenase: KI615_16260.
  Acetylene <=> Ethylene. Acetylene + Reduced ferredoxin + 2 H+ + ATP + H2O <=> Ethylene + Oxidized ferredoxin + ADP + Orthophosphate (R05496, EC 1.18.6.1). Catalysed by nitrogenase molybdenum-iron protein alpha chain: nifD (KI615_08635); nitrogenase iron protein NifH: nifH (KI615_08640); nitrogenase molybdenum-iron protein beta chain: nifK (KI615_08630).
  Glycolate <=> Glyoxylate. Glycolate + Oxygen <=> Glyoxylate + Hydrogen peroxide (R00475, EC 1.1.3.15). Catalysed by glycolate dehydrogenase FAD-linked subunit: KI615_06090; glycolate dehydrogenase FAD-binding subunit: glcE (KI615_06095); glycolate dehydrogenase iron-sulfur subunit: glcF (KI615_06100).
  Glycolate <=> Glyoxylate. Glycolate + Acceptor <=> Glyoxylate + Reduced acceptor (R00476, EC 1.1.99.14). Catalysed by glycolate dehydrogenase FAD-linked subunit: KI615_06090; glycolate dehydrogenase FAD-binding subunit: glcE; glycolate dehydrogenase iron-sulfur subunit: glcF.
  Glycolate <=> Glyoxylate. Glycolate + NAD+ <=> Glyoxylate + NADH + H+ (R00717, EC 1.1.1.29). Catalysed by glycerate dehydrogenase: KI615_05760.
  Succinate <=> Succinyl-CoA. Succinyl-CoA + Acetate <=> Acetyl-CoA + Succinate (R10343, EC 2.8.3.18). Catalysed by succinyl-CoA:acetate CoA-transferase: KI615_19240.
  Fumarate + Acetoacetate <=> 4-Fumarylacetoacetate. Acetoacetate + Fumarate <=> 4-Fumarylacetoacetate + H2O (R01364, EC 3.7.1.2). Catalysed by fumarylacetoacetate (FAA) hydrolase: KI615_01055.
  (S)-Malate <=> Glyoxylate. (S)-Malate + CoA <=> Acetyl-CoA + H2O + Glyoxylate (R00472, EC 2.3.3.9). Catalysed by malate synthase: aceB (KI615_15770).
  Pyruvate <=> Phosphoenolpyruvate. ATP + Pyruvate <=> ADP + Phosphoenolpyruvate (R00200, EC 2.7.1.40). Catalysed by pyruvate kinase: pyk (KI615_19185).
  Phosphonoacetaldehyde <=> Acetaldehyde. Phosphonoacetaldehyde + H2O <=> Acetaldehyde + Orthophosphate (R00747, EC 3.11.1.1). Catalysed by phosphonoacetaldehyde hydrolase: KI615_17825.
  Pyruvate <=> Acetyl-CoA. Pyruvate + CoA + NAD+ <=> Acetyl-CoA + CO2 + NADH + H+ (R00209, EC 1.2.1.104). Catalysed by pyruvate dehydrogenase E1 component: aceE (KI615_19685); dihydrolipoyl dehydrogenase: lpdA (KI615_07010), lpdA (KI615_19675); pyruvate dehydrogenase E2 component (dihydrolipoyllysine-residue acetyltransferase): aceF (KI615_19680).

Name of this pathway: Microbial metabolism in diverse environments - Dechloromonas denitrificans
KEGG pathway dden01120
Class: Pathway map
